One subsystem of Path2Models BMID000000141135, a genome-scale metabolic model of Sulcia muelleri (strain GWSS): 5 reactions and 9 genes.
The model assigns no subsystems; reactions are grouped by the KEGG pathway of their KEGG reaction, so a group may be only a fragment of its pathway. Arrows are two-way because the pipeline did not curate directions.

- H(+) + butanoyl-CoA + NADPH <-> butanal + CoA + NADP(+) in the intracellular. butanal:NADP+ oxidoreductase (CoA-acylating) (EC 1.2.1.10, 1.2.1.57), no gene assigned. KEGG R01173.
- H(+) + butanal + NADPH <-> butan-1-ol + NADP(+) in the intracellular. R03545 (EC 1.1.1.-), no gene assigned. KEGG R03545.
- H(+) + 2 pyruvate <-> CO(2) + 2-acetyllactate in the intracellular. pyruvate:pyruvate acetaldehydetransferase (decarboxylating) (EC 2.2.1.6, 4.1.3.18), encoded by SMGWSS_263 or SMGWSS_264 or MetaCyc_GHLI_262_MONOMER or MetaCyc_GHLI_263_MONOMER. KEGG R00006, R00226.
- H(+) + CO(2) + reduced ferredoxin + acetyl-CoA(4-) <-> CoA + oxidized ferredoxin + pyruvate in the intracellular. pyruvate:ferredoxin 2-oxidoreductase (CoA-acetylating) (EC 1.2.7.-, 1.2.7.1), encoded by SMGWSS_103 or SMGWSS_182 or SMGWSS_212 or SMGWSS_254 or SMGWSS_255. KEGG R01196.
- CoA + pyruvate <-> acetyl-CoA(4-) + formate in the intracellular. Acetyl-CoA:formate C-acetyltransferase (EC 1.97.1.4, 2.3.1.54), encoded by SMGWSS_103 or SMGWSS_182 or SMGWSS_212 or SMGWSS_254 or SMGWSS_255. KEGG R00212.

Subsystem: Butanoate metabolism